SRR22360830_bin.22 (ParkinsonLab/Chicken_microbiome): Exchange and demand reactions
Organism: an organism or community that the file does not name
101 reactions.

Boundary reactions, extracellular space, leaves the system: H2O; Glycochenodeoxycholate; Chenodiol; Glycocholate; Cholate; L-Aspartate; L-Glutamine; Ornithine; Ni2+; BET; H+; Cd2+; Hg2+; Pb; NH3; CO2; O2; 5-Methylthio-D-ribose; Acetate; Propionate; (R)-1,2-Propanediol; 1,2-Propanediol; Acetaldehyde; HCN; DMSO; Methyl sulfide; Ethanol; Formaldehyde; D-Glyceraldehyde; H2O2; H2S; H2; indol; Molybdate; Nitrous oxide; NO; Propanal; (CH3)3NO; MTTL; Methane; CO; Methanol; N2; hn; n-Butanol; Acetone; 1,3-Propanediol; D-Glucose; Fumarate; Maltose; Glycolaldehyde; Pyruvate; Heme.
Boundary reactions, extracellular space, both ways: Glycine; Phosphate; L-Glutamate; Mn2+; Zn2+; L-Lysine; L-Arginine; Choline; L-Histidine; L-Proline; Co2+; L-Valine; L-Threonine; fe3; L-Alanine; Na+; L-Cysteine; Ca2+; Cu2+; Fe2+; L-Asparagine; K+; Mg; L-Serine; Folate; Urea; Cl-; L-Methionine; L-Tryptophan; L-Isoleucine; L-Leucine; L-Phenylalanine; L-Tyrosine; ocdca; Thiamin; Riboflavin; Pyridoxol; PAN; Sulfate; Maltohexaose; Maltooctaose; Maltoundecaose; Maltotridecaose; N-Acetyl-D-glucosamine; N-Acetyl-beta-D-glucosaminyl-1,6-(N-acetyl-beta-D-glucosaminyl-1,3)- N-acetyl-D-galactosaminyl-R; N-Acetyl-beta-D-glucosaminyl-1,3-N-acetyl-D-galactosaminyl-R.
Boundary reactions, cytosol, leaves the system: p-Cresol; Biomass.